One subsystem of EMBL GEMs Bifidobacterium animalis subsp lactis DSM 10140, a genome-scale metabolic model of Bifidobacterium animalis subsp lactis DSM 10140: 5 reactions and 10 genes.
The model file names no subsystems; reactions are grouped by the subsystem or pathway that their identifiers have in BiGG, VMH, KEGG or MetaCyc, so a group may be only a fragment of its pathway.

1. Alanine racemase, EC 5.1.1.1
   L-Alanine <=> D-Alanine  (cytosol)
   Genes: WP_012754372.1

2. L-alanine transaminase, EC 2.6.1.2
   2-Oxoglutarate + L-Alanine <=> L-Glutamate + Pyruvate  (cytosol)
   Genes: WP_004217928.1 or WP_004217930.1 or WP_004268547.1 or WP_012619969.1

3. Aspartate transaminase, EC 2.6.1.1
   2-Oxoglutarate + L-Aspartate <=> L-Glutamate + Oxaloacetate  (cytosol)
   Genes: WP_004217928.1 or WP_004218238.1 or WP_004218545.1 or WP_004268429.1

4. Asparagine synthase (glutamine-hydrolysing), EC 6.3.5.4
   L-Aspartate + ATP + L-Glutamine + H2O => AMP + L-Asparagine + L-Glutamate + H+ + Diphosphate  (cytosol)
   Genes: WP_004218848.1

5. L-aspartase, EC 4.3.1.1
   L-Aspartate => Fumarate + Ammonium  (cytosol)
   Genes: WP_004217692.1

Subsystem: Alanine and Aspartate Metabolism